Glycerophospholipid metabolism in Corynebacterium glutamicum ATCC 13032
Subsystem of ecCGL1 (tibbdc/ecCGL1), a genome-scale metabolic model of Corynebacterium glutamicum ATCC 13032. It holds 33 reactions and 8 genes.
The model file names no subsystems; reactions are grouped by the subsystem or pathway that their identifiers have in BiGG, VMH, KEGG or MetaCyc, so a group may be only a fragment of its pathway.

reaction | equation | compartment | EC | gene rule | PMID
acyl-(acyl carrier protein):phosphate acyltransferase (C12:0) | Dodecanoyl-ACP (n-C12:0ACP) + H+ + Phosphate → acyl carrier protein + Dodecanoly-phosphate (n-C12:0) | cytosol | - | Cgl2255 | -
acyl-(acyl carrier protein):phosphate acyltransferase (C14:0) | H+ + Myristoyl-ACP (n-C14:0ACP) + Phosphate → acyl carrier protein + Tetradecanoyl-phosphate (n-C14:0) | cytosol | - | Cgl2255 | -
acylphosphatase (C14:0) | H2O + Tetradecanoyl-phosphate (n-C14:0) → 2 H+ + Phosphate + tetradecanoate (n-C14:0) | cytosol | - | Cgl2066 | -
acyl-(acyl carrier protein):phosphate acyltransferase (C14:1) | H+ + Phosphate + cis-tetradec-7-enoyl-[acyl-carrier protein] (n-C14:1) → acyl carrier protein + Tetradecanoyl-phosphate (n-C14:1) | cytosol | - | Cgl2255 | -
acyl-(acyl carrier protein):phosphate acyltransferase (C16:0) | H+ + Palmitoyl-ACP (n-C16:0ACP) + Phosphate → acyl carrier protein + Hexadecanoyl-phosphate (n-C16:0) | cytosol | - | Cgl2255 | -
acyl-(acyl carrier protein):phosphate acyltransferase (C16:1) | H+ + cis-hexadec-9-enoyl-[acyl-carrier protein] (n-C16:1) + Phosphate → acyl carrier protein + Hexadecanoyl-phosphate (n-C16:1) | cytosol | - | Cgl2255 | -
acyl-(acyl carrier protein):phosphate acyltransferase (C18:0) | H+ + Octadecanoyl-ACP (n-C18:0ACP) + Phosphate → acyl carrier protein + Octadecanoyl-phosphate (n-C18:0) | cytosol | - | Cgl2255 | -
acyl-(acyl carrier protein):phosphate acyltransferase (C18:1) | H+ + cis-octadec-11-enoyl-[acyl-carrier protein] (n-C18:1) + Phosphate → acyl carrier protein + Octadecanoyl-phosphate (n-C18:1) | cytosol | - | Cgl2255 | -
1-tetradecanoyl-sn-glycerol 3-phosphate O-acyltransferase (n-C12:0) | 1-dodecanoyl-sn-glycerol 3-phosphate + Dodecanoyl-ACP (n-C12:0ACP) → acyl carrier protein + 1,2-didodecanoyl-sn-glycerol 3-phosphate | cytosol | 2.3.1.51 | Cgl2184 | -
CDP-diacylglycerol synthetase (n-C12:0) | CTP + H+ + 1,2-didodecanoyl-sn-glycerol 3-phosphate → CDP-1,2-didodecanoylglycerol + Diphosphate | cytosol | 2.7.7.41 | Cgl2022 | -
Phosphatidylglycerol synthase (n-C12:0) | CDP-1,2-didodecanoylglycerol + Glycerol 3-phosphate → CMP + H+ + Phosphatidylglycerophosphate (didodecanoyl, n-C12:0) | cytosol | 2.7.8.5 | Cgl1669 and Cgl1964 | -
1-tetradecanoyl-sn-glycerol 3-phosphate O-acyltransferase (n-C14:0) | 1-tetradecanoyl-sn-glycerol 3-phosphate + Myristoyl-ACP (n-C14:0ACP) → acyl carrier protein + 1,2-ditetradecanoyl-sn-glycerol 3-phosphate | cytosol | 2.3.1.51 | Cgl2184 | -
CDP-diacylglycerol synthetase (n-C14:0) | CTP + H+ + 1,2-ditetradecanoyl-sn-glycerol 3-phosphate → CDP-1,2-ditetradecanoylglycerol + Diphosphate | cytosol | 2.7.7.41 | Cgl2022 | -
Phosphatidylglycerol synthase (n-C14:0) | CDP-1,2-ditetradecanoylglycerol + Glycerol 3-phosphate → CMP + H+ + Phosphatidylglycerophosphate (ditetradecanoyl, n-C14:0) | cytosol | - | Cgl1669 and Cgl1964 | -
1-tetradec-7-enoyl-sn-glycerol 3-phosphate O-acyltransferase (n-C14:1) | 1-tetradec-7-enoyl-sn-glycerol 3-phosphate + cis-tetradec-7-enoyl-[acyl-carrier protein] (n-C14:1) → acyl carrier protein + 1,2-ditetradec-7-enoyl-sn-glycerol 3-phosphate | cytosol | 2.3.1.51 | Cgl2184 | -
CDP-diacylglycerol synthetase (n-C14:1) | CTP + H+ + 1,2-ditetradec-7-enoyl-sn-glycerol 3-phosphate → CDP-1,2-ditetradec-7-enoylglycerol + Diphosphate | cytosol | 2.7.7.41 | Cgl2022 | -
Phosphatidylglycerol synthase (n-C14:1) | CDP-1,2-ditetradec-7-enoylglycerol + Glycerol 3-phosphate → CMP + H+ + Phosphatidylglycerophosphate (ditetradec-7-enoyl, n-C14:1) | cytosol | - | Cgl1669 and Cgl1964 | -
1-hexadecanoyl-sn-glycerol 3-phosphate O-acyltransferase (n-C16:0) | 1-hexadecanoyl-sn-glycerol 3-phosphate + Palmitoyl-ACP (n-C16:0ACP) → acyl carrier protein + 1,2-dihexadecanoyl-sn-glycerol 3-phosphate | cytosol | 2.3.1.51 | Cgl2184 | -
CDP-diacylglycerol synthetase (n-C16:0) | CTP + H+ + 1,2-dihexadecanoyl-sn-glycerol 3-phosphate → CDP-1,2-dihexadecanoylglycerol + Diphosphate | cytosol | 2.7.7.41 | Cgl2022 | -
Phosphatidylglycerol synthase (n-C16:0) | CDP-1,2-dihexadecanoylglycerol + Glycerol 3-phosphate → CMP + H+ + Phosphatidylglycerophosphate (dihexadecanoyl, n-C16:0) | cytosol | 2.7.8.5 | Cgl1669 and Cgl1964 | -
1-hexadec-7-enoyl-sn-glycerol 3-phosphate O-acyltransferase (n-C16:1) | 1-hexadec-9-enoyl-sn-glycerol 3-phosphate + cis-hexadec-9-enoyl-[acyl-carrier protein] (n-C16:1) → acyl carrier protein + 1,2-dihexadec-9-enoyl-sn-glycerol 3-phosphate | cytosol | 2.3.1.51 | Cgl2184 | -
CDP-diacylglycerol synthetase (n-C16:1) | CTP + H+ + 1,2-dihexadec-9-enoyl-sn-glycerol 3-phosphate → CDP-1,2-dihexadec-9-enoylglycerol + Diphosphate | cytosol | 2.7.7.41 | Cgl2022 | -
Phosphatidylglycerol synthase (n-C16:1) | CDP-1,2-dihexadec-9-enoylglycerol + Glycerol 3-phosphate → CMP + H+ + Phosphatidylglycerophosphate (dihexadec-9-enoyl, n-C16:1) | cytosol | 2.7.8.5 | Cgl1669 and Cgl1964 | -
1-octadecanoyl-sn-glycerol 3-phosphate O-acyltransferase (n-C18:0) | 1-octadecanoyl-sn-glycerol 3-phosphate + Octadecanoyl-ACP (n-C18:0ACP) → acyl carrier protein + 1,2-dioctadecanoyl-sn-glycerol 3-phosphate | cytosol | 2.3.1.51 | Cgl2184 | -
CDP-diacylglycerol synthetase (n-C18:0) | CTP + H+ + 1,2-dioctadecanoyl-sn-glycerol 3-phosphate → CDP-1,2-dioctadecanoylglycerol + Diphosphate | cytosol | 2.7.7.41 | Cgl2022 | -
Phosphatidylglycerol synthase (n-C18:0) | CDP-1,2-dioctadecanoylglycerol + Glycerol 3-phosphate → CMP + H+ + Phosphatidylglycerophosphate (dioctadecanoyl, n-C18:0) | cytosol | 2.7.8.5 | Cgl1669 and Cgl1964 | -
1-octadec-7-enoyl-sn-glycerol 3-phosphate O-acyltransferase (n-C18:1) | 1-octadec-11-enoyl-sn-glycerol 3-phosphate + cis-octadec-11-enoyl-[acyl-carrier protein] (n-C18:1) → acyl carrier protein + 1,2-dioctadec-11-enoyl-sn-glycerol 3-phosphate | cytosol | 2.3.1.51 | Cgl2184 | -
CDP-diacylglycerol synthetase (n-C18:1) | CTP + H+ + 1,2-dioctadec-11-enoyl-sn-glycerol 3-phosphate → CDP-1,2-dioctadec-11-enoylglycerol + Diphosphate | cytosol | 2.7.7.41 | Cgl2022 | -
Phosphatidylglycerol synthase (n-C18:1) | CDP-1,2-dioctadec-11-enoylglycerol + Glycerol 3-phosphate → CMP + H+ + Phosphatidylglycerophosphate (dioctadec-11-enoyl, n-C18:1) | cytosol | 2.7.8.5 | Cgl1669 and Cgl1964 | -
Glycerophosphodiester phosphodiesterase (Glycerophosphoethanolamine)1 | sn-Glycero-3-phosphoethanolamine + H2O → Ethanolamine + Glycerol 3-phosphate + H+ | cytosol | 3.1.4.2, 3.1.4.46 | Cgl1387 and Cgl2907 | -
Glycerophosphodiester phosphodiesterase (Glycerophosphoserine)1 | Glycerophosphoserine + H2O → Glycerol 3-phosphate + H+ + L-Serine | cytosol | 3.1.4.46 | Cgl1387 and Cgl2907 | -
Glycerophosphodiester phosphodiesterase (Glycerophosphoglycerol) | Glycerophosphoglycerol + H2O → Glycerol + Glycerol 3-phosphate + H+ | cytosol | 3.1.4.46 | Cgl1387 and Cgl2907 | -
Glycerophosphodiester phosphodiesterase (Glycerophosphoinositol) | sn-Glycero-3-phospho-1-inositol + H2O → Glycerol 3-phosphate + H+ + myo-Inositol | cytosol | 3.1.4.44 | Cgl1387 and Cgl2907 | -

Genes: Cgl2255, Cgl2184, Cgl2066, Cgl2022, Cgl1387, Cgl2907, Cgl1669, Cgl1964